One subsystem of AGORA2 Streptococcus mutans NLML5, a genome-scale metabolic model of Streptococcus mutans NLML5, version 2.01: 11 reactions and 11 genes.

1. adenylsuccinate lyase, EC 4.3.2.2
   N6-(1,2-Dicarboxyethyl)-AMP ⇌ AMP + Fumarate  (cytosol)
   Genes: (SMU70_RS09105 or WP_002286078.1) or (WP_002286078.1 or SMU70_RS09105)
   Rhea 16856; KEGG R01083; MetaNetX MNXR95493

2. adenylosuccinate lyase, EC 4.3.2.2
   (S)-2-[5-Amino-1-(5-phospho-D-ribosyl)imidazole-4-carboxamido]succinate ⇌ 5-Amino-1-(5-Phospho-D-ribosyl)imidazole-4-carboxamide + Fumarate  (cytosol)
   Genes: (WP_002286078.1 or SMU70_RS09105) or (WP_002286078.1 or SMU70_RS09105)
   MetaNetX MNXR95494

3. Phosphoribosylaminoimidazolecarboxamide Formyltransferase, EC 2.1.2.3
   10-Formyltetrahydrofolate + 5-Amino-1-(5-Phospho-D-ribosyl)imidazole-4-carboxamide ⇌ 5-Formamido-1-(5-phospho-D-ribosyl)imidazole-4-carboxamide + 5,6,7,8-Tetrahydrofolate  (cytosol)
   Genes: 857128.3.910_12.peg
   Rhea 22195; KEGG R04560; MetaNetX MNXR95639

4. IMP Cyclohydrolase, EC 2.1.2.3, 3.5.4.10
   Water + IMP ⇌ 5-Formamido-1-(5-phospho-D-ribosyl)imidazole-4-carboxamide  (cytosol)
   Genes: 857128.3.910_12.peg
   Rhea 18448; KEGG R01127; MetaNetX MNXR100783

5. Glutamine Phosphoribosyldiphosphate Amidotransferase, EC 2.4.2.14
   L-glutamine + Water + 5-Phospho-alpha-D-ribose 1-diphosphate → L-glutamate + Diphosphate + 5-Phospho-beta-D-ribosylamine  (cytosol)
   Genes: 857128.3.913.peg
   Rhea 14908; KEGG R01072; MetaNetX MNXR100287

6. phosphoribosylglycinamide synthetase, EC 6.3.4.13
   ATP + Glycine + 5-Phospho-beta-D-ribosylamine → ADP + N1-(5-Phospho-D-ribosyl)glycinamide + proton + hydrogenphosphate  (cytosol)
   Genes: 857128.3.7.peg
   MetaNetX MNXR69784

7. phosphoribosylglycinamide formyltransferase, irreversible, EC 2.1.2.2
   10-Formyltetrahydrofolate + N1-(5-Phospho-D-ribosyl)glycinamide → N2-Formyl-N1-(5-phospho-D-ribosyl)glycinamide + proton + 5,6,7,8-Tetrahydrofolate  (cytosol)
   Genes: 857128.3.911_3.peg
   MetaNetX MNXR2551

8. Phosphoribosylformylglycinamidine Synthase, EC 6.3.5.3
   ATP + N2-Formyl-N1-(5-phospho-D-ribosyl)glycinamide + L-glutamine + Water → ADP + 2-(Formamido)-N1-(5-phospho-D-ribosyl)acetamidine + L-glutamate + proton + hydrogenphosphate  (cytosol)
   Genes: 857128.3.915_5_6.peg or 857128.3.915_5_6.peg
   MetaNetX MNXR103165

9. phosphoribosylaminoimidazole synthase, EC 6.3.3.1
   ATP + 2-(Formamido)-N1-(5-phospho-D-ribosyl)acetamidine → ADP + 5-amino-1-(5-phospho-D-ribosyl)imidazole + 2 proton + hydrogenphosphate  (cytosol)
   Genes: 857128.3.912_8.peg
   MetaNetX MNXR103157

10. Phosphoribosylaminoimidazole carboxylase, EC 4.1.1.21
   5-amino-1-(5-phospho-D-ribosyl)imidazole + ATP + Bicarbonate → 5-amino-1-(5-phospho-D-ribosyl)imidazole-4-carboxylate + ADP + proton + hydrogenphosphate  (cytosol)
   Genes: 857128.3.10_9.peg or 857128.3.9_22.peg
   MetaNetX MNXR79878

11. phosphoribosylaminoimidazolesuccinocarboxamide synthase, EC 6.3.2.6
   5-amino-1-(5-phospho-D-ribosyl)imidazole-4-carboxylate + L-aspartate + ATP → (S)-2-[5-Amino-1-(5-phospho-D-ribosyl)imidazole-4-carboxamido]succinate + ADP + proton + hydrogenphosphate  (cytosol)
   Genes: 857128.3.916_10.peg
   MetaNetX MNXR103158

Genes: SMU70_RS09105, WP_002286078.1, 857128.3.910_12.peg, 857128.3.10_9.peg, 857128.3.9_22.peg, 857128.3.911_3.peg, 857128.3.913.peg, 857128.3.7.peg, 857128.3.912_8.peg, 857128.3.916_10.peg, 857128.3.915_5_6.peg

Subsystem: Purine synthesis